Cardiolipin Biosynthesis CL(11:0/11:0/i-12:0/i-15:0) (PW184485)

Organism: Homo sapiens
Category: Metabolic

Description
Cardiolipin (CL) is an important component of the inner mitochondrial membrane where it constitutes about 20% of the total lipid composition. It is essential for the optimal function of numerous enzymes that are involved in mitochondrial energy metabolism (Wikipedia). Cardiolipin biosynthesis occurs mainly in the mitochondria, but there also exists an alternative synthesis route for CDP-diacylglycerol that takes place in the endoplasmic reticulum. This second route may supplement this pathway. All membrane-localized enzymes are coloured dark green in the image. First, dihydroxyacetone phosphate (or glycerone phosphate) from glycolysis is used by the cytosolic enzyme glycerol-3-phosphate dehydrogenase [NAD(+)] to synthesize sn-glycerol 3-phosphate. Second, the mitochondrial outer membrane enzyme glycerol-3-phosphate acyltransferase esterifies an acyl-group to the sn-1 position of sn-glycerol 3-phosphate to form 1-acyl-sn-glycerol 3-phosphate (lysophosphatidic acid or LPA). Third, the enzyme 1-acyl-sn-glycerol-3-phosphate acyltransferase converts LPA into phosphatidic acid (PA or 1,2-diacyl-sn-glycerol 3-phosphate) by esterifying an acyl-group to the sn-2 position of the glycerol backbone. PA is then transferred to the inner mitochondrial membrane to continue cardiolipin synthesis. Fourth, magnesium-dependent phosphatidate cytidylyltransferase catalyzes the conversion of PA into CDP-diacylglycerol. Fifth, CDP-diacylglycerol--glycerol-3-phosphate 3-phosphatidyltransferase synthesizes phosphatidylglycerophosphate (PGP). Sixth, phosphatidylglycerophosphatase and protein-tyrosine phosphatase dephosphorylates PGP to form phosphatidylglycerol (PG). Last, cardiolipin synthase catalyzes the synthesis of cardiolipin by transferring a phosphatidyl group from a second CDP-diacylglycerol to PG. It requires a divalent metal cation cofactor.

Reactions among these elements
1. Dihydroxyacetone phosphate + NADH => Glycerol 3-phosphate + NAD; enzyme: Glycerol-3-phosphate dehydrogenase [NAD(+)], cytoplasmic (GPD1)

Proteins
Glycerol-3-phosphate dehydrogenase [NAD(+)], cytoplasmic (GPD1, P21695); 1-Acyl-sn-glycerol-3-phosphate acyltransferase epsilon (AGPAT5, Q9NUQ2); Phosphatidate cytidylyltransferase 2 (CDS2, O95674); CDP-diacylglycerol--glycerol-3-phosphate 3-phosphatidyltransferase, mitochondrial (PGS1, Q32NB8); Phosphatidylglycerophosphatase and protein-tyrosine phosphatase 1 (PTPMT1, Q8WUK0); Cardiolipin synthase (CRLS1, Q9UJA2); Glycerol-3-phosphate acyltransferase

Genes in the diagram
GPAM

Metabolites
CDP-DG(i-12:0/i-15:0); Coenzyme A; Cytidine monophosphate; Cytidine triphosphate; Dihydroxyacetone phosphate; Glycerol 3-phosphate; Hydrogen Ion; NAD; NADH; PG(16:0/16:0); Phosphate; Pyrophosphate; Undecanoyl-CoA; Water

References
PMID 16678169, PMID 21173190, PMID 22409430, PMID 18238778